28131.7 (emmamglass/PATHGENN): fatty acid beta-oxidation II (peroxisome)
Organism: Prevotella intermedia
3 reactions and 2 genes.
The model file names no subsystems; reactions are grouped by the subsystem or pathway that their identifiers have in BiGG, VMH, KEGG or MetaCyc, so a group may be only a fragment of its pathway.
The model names genes by KEGG entries, such as ctc:CTC_01387. These are probably homologs, not this organism's own genes.

1. Acyl-Coa Oxidase (rxn35693_c), EC 1.3.3.6
   O2 + Hexanoyl-CoA → H2O2 + (2E)-Hexenoyl-CoA  (cytosol)
   Genes: ctc:CTC_01387 or lbj:LBJ_1648

2. Acyl-Coa Oxidase (rxn35692_c), EC 1.3.3.6
   Myristoyl-CoA + O2 → (2E)-Tetradecenoyl-CoA + H2O2  (cytosol)
   Genes: lbj:LBJ_1648

3. Acyl-Coa Oxidase (rxn35691_c), EC 1.3.3.6
   O2 + Palmitoyl-CoA → (2E)-Hexadecenoyl-CoA + H2O2  (cytosol)
   Genes: lbj:LBJ_1648